AGORA2 Escherichia coli O103H2 str 12009: NAD metabolism
Organism: Escherichia coli O103H2 str 12009
19 reactions and 26 genes.

- L-aspartate + H2O + O2 → Hydrogen peroxide + Ammonium + Oxaloacetate in the cytosol. L-aspartate oxidase (EC 1.4.3.16), encoded by ECO103_RS16590 or WP_001094499.1.
- L-aspartate + Fumarate → H+ + Iminoaspartate + Succinate in the cytosol. L-aspartate oxidase (EC 1.4.3.16), no gene assigned.
- Dihydroxyacetone phosphate + Iminoaspartate → 2 H2O + phosphate + quinolinate(2-) in the cytosol. quinolinate synthase (EC 4.1.99.-), encoded by 585395.4.781.peg.
- 2 H+ + 5-Phospho-alpha-D-ribose 1-diphosphate + quinolinate(2-) → CO2 + Nicotinate D-ribonucleotide + Diphosphate in the cytosol. Nicotinate-Nucleotide Diphosphorylase (Carboxylating) (EC 2.4.2.19), encoded by 585395.4.109.peg.
- ATP + H+ + Nicotinate D-ribonucleotide → Deamino-NAD+ + Diphosphate in the cytosol. Nicotinate-Nucleotide Adenylyltransferase (EC 2.7.7.1, 2.7.7.18), encoded by 585395.4.679.peg.
- ATP + Deamino-NAD+ + Ammonium → AMP + H+ + NAD+ + Diphosphate in the cytosol. NAD synthase (nh3) (EC 6.3.1.5, 6.3.5.1), encoded by 585395.4.2026.peg.
- ATP + Deamino-NAD+ + L-glutamine + H2O → AMP + L-glutamate + H+ + NAD+ + Diphosphate in the cytosol. NAD Synthase (Glutamine-Hydrolysing) (EC 6.3.5.1), encoded by WP_000970125.1.
- 5,6-Dimethylbenzimidazole + Nicotinate D-ribonucleotide → N1-(5-Phospho-alpha-D-ribosyl)-5,6-dimethylbenzimidazole + H+ + Nicotinate in the cytosol. Nicotinate-nucleotide dimethylbenzimidazole phosphoribosyltransferase (EC 2.4.2.21), encoded by ECO103_RS12900 or WP_001193798.1.
- H+ + Nicotinate + 5-Phospho-alpha-D-ribose 1-diphosphate → Nicotinate D-ribonucleotide + Diphosphate in the cytosol. NAPRTase (EC 2.4.2.11), encoded by ECO103_RS05165 or WP_001299049.1.
- H2O + Nicotinate D-ribonucleotide → Nicotinate D-ribonucleoside + phosphate in the cytosol. Nicotinate D-Ribonucleotide Phosphohydrolase (EC 3.1.3.-, 3.1.3.5), encoded by ECO103_RS02385.
- H+ + Nicotinate + alpha-D-Ribose 1-phosphate ⇌ Nicotinate D-ribonucleoside + phosphate in the cytosol. nucleotide phosphatase (EC 2.4.2.1), encoded by ECO103_RS27850 or (WP_000224877.1 or WP_000084573.1).
- L-aspartate + O2 → Hydrogen peroxide + H+ + Iminoaspartate in the cytosol. L-aspartate oxidase (EC 1.4.3.16), encoded by 585395.4.3296.peg.
- ATP + NAD+ → ADP + H+ + NADP+ in the cytosol. NAD Kinase (EC 2.7.1.23), encoded by ECO103_RS16800.
- dTTP + NAD+ → dTDP + H+ + NADP+ in the cytosol. NAD kinase (dTTP) (EC 2.7.1.23), encoded by ECO103_RS16800.
- ATP + H+ + NMN → NAD+ + Diphosphate in the cytosol. nicotinamide-nucleotide adenylyltransferase (EC 2.7.7.1, 2.7.7.18), encoded by ECO103_RS27880 or ECO103_RS03370.
- ADP + H+ + NMN → ATP + N-Ribosylnicotinamide in the cytosol. NMN phosphatase (EC 3.1.3.2), encoded by ECO103_RS27880 or ECO103_RS00130.
- phosphate + N-Ribosylnicotinamide ⇌ H+ + Nicotinamide + alpha-D-Ribose 1-phosphate in the cytosol. Purine-Nucleoside Phosphorylase (EC 2.4.2.-, 2.4.2.1), encoded by ECO103_RS27850 or (WP_000224877.1 or WP_000084573.1).
- H2O + Nicotinamide → Nicotinate + Ammonium in the cytosol. nicotinamidase (EC 3.5.1.19), encoded by ECO103_RS10275.
- NAD+ + NADPH ⇌ NADH + NADP+ in the cytosol. NAD(P) transhydrogenase (B-specific) (EC 1.6.1.1), encoded by (WP_001120810.1 or ECO103_RS24985) or ECO103_RS09135 or (WP_000014036.1 or ECO103_RS09130).

Genes: ECO103_RS16590, WP_001094499.1, 585395.4.3296.peg, ECO103_RS16800, 585395.4.2026.peg, WP_000970125.1, ECO103_RS05165, WP_001299049.1, ECO103_RS27880, ECO103_RS03370, ECO103_RS00130, ECO103_RS10275, 585395.4.679.peg, ECO103_RS12900, WP_001193798.1, 585395.4.109.peg, ECO103_RS27850, WP_000224877.1, WP_000084573.1, ECO103_RS02385, 585395.4.781.peg, WP_001120810.1, ECO103_RS24985, ECO103_RS09135, WP_000014036.1, ECO103_RS09130